genome-scale metabolic model for Pseudomonas aeruginosa PAO1 (medeirosfilho1/Integration-paeruginosa): Lipopolysaccharide biosynthesis (part 8 of 19)
Organism: Pseudomonas aeruginosa PAO1
1187 reactions and 49 genes.

reaction | equation | compartment | EC | gene rule | PMID
rxn80303: Lipid A GlcII C1-prime L-Ara4N transferase | Undecaprenyl phosphate alpha-L-Ara4N + Pseudomonas aeruginosa LPS - glycoform1||modified Lipid A|GlcNI-C2-C12:0-secondary-C12:0|GlcNI-C3-C10:0|GlcNII-C2prime-C12:0|GlcNII-C3prime-C10:0|no AraN -> Undecaprenylphosphate + Pseudomonas aeruginosa LPS - glycoform1||modified Lipid A|GlcNI-C2-C12:0-secondary-C12:0|GlcNI-C3-C10:0|GlcNII-C2prime-C12:0|GlcNII-C3prime-C10:0|GlcNII-C1prime-AraN | periplasm | - | arnT [PA3556] | -
rxn80302: Lipid A GlcI C1 secondary L-Ara4N transferase | Undecaprenyl phosphate alpha-L-Ara4N + Pseudomonas aeruginosa LPS - glycoform1||modified Lipid A|GlcNI-C2-C12:0-secondary-C12:0|GlcNI-C3-C10:0|GlcNII-C2prime-C12:0|GlcNII-C3prime-C10:0|GlcNII-C1prime-AraN -> Undecaprenylphosphate + Pseudomonas aeruginosa LPS - glycoform1||modified Lipid A|GlcNI-C2-C12:0-secondary-C12:0|GlcNI-C3-C10:0|GlcNII-C2prime-C12:0|GlcNII-C3prime-C10:0|GlcNI-C1-AraN GlcNII-C1prime-AraN | periplasm | - | arnT [PA3556] | -
rxn80306: Lipid A GlcII C1-prime L-Ara4N transferase | Undecaprenyl phosphate alpha-L-Ara4N + Pseudomonas aeruginosa LPS - glycoform1||modified Lipid A|GlcNI-C2-C12:0|GlcNI-C3-C10:0|GlcNII-C2prime-C12:0-secondary-C12:0(2-OH)|GlcNII-C3prime-C10:0|no AraN -> Undecaprenylphosphate + Pseudomonas aeruginosa LPS - glycoform1||modified Lipid A|GlcNI-C2-C12:0|GlcNI-C3-C10:0|GlcNII-C2prime-C12:0-secondary-C12:0(2-OH)|GlcNII-C3prime-C10:0|GlcNII-C1prime-AraN | periplasm | - | arnT [PA3556] | -
rxn80304: Lipid A GlcI C1 secondary L-Ara4N transferase | Undecaprenyl phosphate alpha-L-Ara4N + Pseudomonas aeruginosa LPS - glycoform1||modified Lipid A|GlcNI-C2-C12:0|GlcNI-C3-C10:0|GlcNII-C2prime-C12:0-secondary-C12:0(2-OH)|GlcNII-C3prime-C10:0|GlcNII-C1prime-AraN -> Undecaprenylphosphate + Pseudomonas aeruginosa LPS - glycoform1||modified Lipid A|GlcNI-C2-C12:0|GlcNI-C3-C10:0|GlcNII-C2prime-C12:0-secondary-C12:0(2-OH)|GlcNII-C3prime-C10:0|GlcNI-C1-AraN GlcNII-C1prime-AraN | periplasm | - | arnT [PA3556] | -
rxn80307: Lipid A GlcI C1 L-Ara4N transferase | Undecaprenyl phosphate alpha-L-Ara4N + Pseudomonas aeruginosa LPS - glycoform1||modified Lipid A|GlcNI-C2-C12:0|GlcNI-C3-C10:0|GlcNII-C2prime-C12:0-secondary-C12:0(2-OH)|GlcNII-C3prime-C10:0|no AraN -> Undecaprenylphosphate + Pseudomonas aeruginosa LPS - glycoform1||modified Lipid A|GlcNI-C2-C12:0|GlcNI-C3-C10:0|GlcNII-C2prime-C12:0-secondary-C12:0(2-OH)|GlcNII-C3prime-C10:0|GlcNI-C1-AraN | periplasm | - | arnT [PA3556] | -
rxn80305: Lipid A GlcII C1-prime secondary L-Ara4N transferase | Undecaprenyl phosphate alpha-L-Ara4N + Pseudomonas aeruginosa LPS - glycoform1||modified Lipid A|GlcNI-C2-C12:0|GlcNI-C3-C10:0|GlcNII-C2prime-C12:0-secondary-C12:0(2-OH)|GlcNII-C3prime-C10:0|GlcNI-C1-AraN -> Undecaprenylphosphate + Pseudomonas aeruginosa LPS - glycoform1||modified Lipid A|GlcNI-C2-C12:0|GlcNI-C3-C10:0|GlcNII-C2prime-C12:0-secondary-C12:0(2-OH)|GlcNII-C3prime-C10:0|GlcNI-C1-AraN GlcNII-C1prime-AraN | periplasm | - | arnT [PA3556] | -
rxn80310: Lipid A GlcII C1-prime L-Ara4N transferase | Undecaprenyl phosphate alpha-L-Ara4N + Pseudomonas aeruginosa LPS - glycoform1||modified Lipid A|GlcNI-C2-C12:0-secondary-C12:0(2-OH)|GlcNI-C3-C10:0|GlcNII-C2prime-C12:0-secondary-C12:0|GlcNII-C3prime-C10:0|no AraN -> Undecaprenylphosphate + Pseudomonas aeruginosa LPS - glycoform1||modified Lipid A|GlcNI-C2-C12:0-secondary-C12:0(2-OH)|GlcNI-C3-C10:0|GlcNII-C2prime-C12:0-secondary-C12:0|GlcNII-C3prime-C10:0|GlcNII-C1prime-AraN | periplasm | - | arnT [PA3556] | -
rxn80308: Lipid A GlcI C1 secondary L-Ara4N transferase | Undecaprenyl phosphate alpha-L-Ara4N + Pseudomonas aeruginosa LPS - glycoform1||modified Lipid A|GlcNI-C2-C12:0-secondary-C12:0(2-OH)|GlcNI-C3-C10:0|GlcNII-C2prime-C12:0-secondary-C12:0|GlcNII-C3prime-C10:0|GlcNII-C1prime-AraN -> Undecaprenylphosphate + Pseudomonas aeruginosa LPS - glycoform1||modified Lipid A|GlcNI-C2-C12:0-secondary-C12:0(2-OH)|GlcNI-C3-C10:0|GlcNII-C2prime-C12:0-secondary-C12:0|GlcNII-C3prime-C10:0|GlcNI-C1-AraN GlcNII-C1prime-AraN | periplasm | - | arnT [PA3556] | -
rxn80311: Lipid A GlcI C1 L-Ara4N transferase | Undecaprenyl phosphate alpha-L-Ara4N + Pseudomonas aeruginosa LPS - glycoform1||modified Lipid A|GlcNI-C2-C12:0-secondary-C12:0(2-OH)|GlcNI-C3-C10:0|GlcNII-C2prime-C12:0-secondary-C12:0|GlcNII-C3prime-C10:0|no AraN -> Undecaprenylphosphate + Pseudomonas aeruginosa LPS - glycoform1||modified Lipid A|GlcNI-C2-C12:0-secondary-C12:0(2-OH)|GlcNI-C3-C10:0|GlcNII-C2prime-C12:0-secondary-C12:0|GlcNII-C3prime-C10:0|GlcNI-C1-AraN | periplasm | - | arnT [PA3556] | -
rxn80309: Lipid A GlcII C1-prime secondary L-Ara4N transferase | Undecaprenyl phosphate alpha-L-Ara4N + Pseudomonas aeruginosa LPS - glycoform1||modified Lipid A|GlcNI-C2-C12:0-secondary-C12:0(2-OH)|GlcNI-C3-C10:0|GlcNII-C2prime-C12:0-secondary-C12:0|GlcNII-C3prime-C10:0|GlcNI-C1-AraN -> Undecaprenylphosphate + Pseudomonas aeruginosa LPS - glycoform1||modified Lipid A|GlcNI-C2-C12:0-secondary-C12:0(2-OH)|GlcNI-C3-C10:0|GlcNII-C2prime-C12:0-secondary-C12:0|GlcNII-C3prime-C10:0|GlcNI-C1-AraN GlcNII-C1prime-AraN | periplasm | - | arnT [PA3556] | -
rxn80313: Lipid A GlcI C1 L-Ara4N transferase | Undecaprenyl phosphate alpha-L-Ara4N + Pseudomonas aeruginosa LPS - glycoform1||modified Lipid A|GlcNI-C2-C12:0-secondary-C12:0|GlcNI-C3-C10:0|GlcNII-C2prime-C12:0-secondary-C12:0|GlcNII-C3prime-C10:0|no AraN -> Undecaprenylphosphate + Pseudomonas aeruginosa LPS - glycoform1||modified Lipid A|GlcNI-C2-C12:0-secondary-C12:0|GlcNI-C3-C10:0|GlcNII-C2prime-C12:0-secondary-C12:0|GlcNII-C3prime-C10:0|GlcNI-C1-AraN | periplasm | - | arnT [PA3556] | -
rxn80312: Lipid A GlcII C1-prime secondary L-Ara4N transferase | Undecaprenyl phosphate alpha-L-Ara4N + Pseudomonas aeruginosa LPS - glycoform1||modified Lipid A|GlcNI-C2-C12:0-secondary-C12:0|GlcNI-C3-C10:0|GlcNII-C2prime-C12:0-secondary-C12:0|GlcNII-C3prime-C10:0|GlcNI-C1-AraN -> Undecaprenylphosphate + Pseudomonas aeruginosa LPS - glycoform1||modified Lipid A|GlcNI-C2-C12:0-secondary-C12:0|GlcNI-C3-C10:0|GlcNII-C2prime-C12:0-secondary-C12:0|GlcNII-C3prime-C10:0|GlcNI-C1-AraN GlcNII-C1prime-AraN | periplasm | - | arnT [PA3556] | -
rxn80315: Lipid A GlcII C1-prime L-Ara4N transferase | Undecaprenyl phosphate alpha-L-Ara4N + Pseudomonas aeruginosa LPS - glycoform1||modified Lipid A|GlcNI-C2-C12:0-secondary-C12:0|GlcNI-C3-C10:0|GlcNII-C2prime-C12:0-secondary-C12:0|GlcNII-C3prime-C10:0|no AraN -> Undecaprenylphosphate + Pseudomonas aeruginosa LPS - glycoform1||modified Lipid A|GlcNI-C2-C12:0-secondary-C12:0|GlcNI-C3-C10:0|GlcNII-C2prime-C12:0-secondary-C12:0|GlcNII-C3prime-C10:0|GlcNII-C1prime-AraN | periplasm | - | arnT [PA3556] | -
rxn80314: Lipid A GlcI C1 secondary L-Ara4N transferase | Undecaprenyl phosphate alpha-L-Ara4N + Pseudomonas aeruginosa LPS - glycoform1||modified Lipid A|GlcNI-C2-C12:0-secondary-C12:0|GlcNI-C3-C10:0|GlcNII-C2prime-C12:0-secondary-C12:0|GlcNII-C3prime-C10:0|GlcNII-C1prime-AraN -> Undecaprenylphosphate + Pseudomonas aeruginosa LPS - glycoform1||modified Lipid A|GlcNI-C2-C12:0-secondary-C12:0|GlcNI-C3-C10:0|GlcNII-C2prime-C12:0-secondary-C12:0|GlcNII-C3prime-C10:0|GlcNI-C1-AraN GlcNII-C1prime-AraN | periplasm | - | arnT [PA3556] | -
rxn80316: Lipid A GlcII C1-prime L-Ara4N transferase | Undecaprenyl phosphate alpha-L-Ara4N + Pseudomonas aeruginosa LPS - glycoform1||modified Lipid A|GlcNI-C2-C12:0-secondary-C12:0(2-OH)|GlcNI-C3-C10:0|GlcNII-C2prime-C12:0-secondary-C12:0(2-OH)|GlcNII-C3prime-C10:0|no AraN -> Undecaprenylphosphate + Pseudomonas aeruginosa LPS - glycoform1||modified Lipid A|GlcNI-C2-C12:0-secondary-C12:0(2-OH)|GlcNI-C3-C10:0|GlcNII-C2prime-C12:0-secondary-C12:0(2-OH)|GlcNII-C3prime-C10:0|GlcNII-C1prime-AraN | periplasm | - | arnT [PA3556] | -
rxn80318: Lipid A GlcI C1 secondary L-Ara4N transferase | Undecaprenyl phosphate alpha-L-Ara4N + Pseudomonas aeruginosa LPS - glycoform1||modified Lipid A|GlcNI-C2-C12:0-secondary-C12:0(2-OH)|GlcNI-C3-C10:0|GlcNII-C2prime-C12:0-secondary-C12:0(2-OH)|GlcNII-C3prime-C10:0|GlcNII-C1prime-AraN -> Undecaprenylphosphate + Pseudomonas aeruginosa LPS - glycoform1||modified Lipid A|GlcNI-C2-C12:0-secondary-C12:0(2-OH)|GlcNI-C3-C10:0|GlcNII-C2prime-C12:0-secondary-C12:0(2-OH)|GlcNII-C3prime-C10:0|GlcNI-C1-AraN GlcNII-C1prime-AraN | periplasm | - | arnT [PA3556] | -
rxn80317: Lipid A GlcI C1 L-Ara4N transferase | Undecaprenyl phosphate alpha-L-Ara4N + Pseudomonas aeruginosa LPS - glycoform1||modified Lipid A|GlcNI-C2-C12:0-secondary-C12:0(2-OH)|GlcNI-C3-C10:0|GlcNII-C2prime-C12:0-secondary-C12:0(2-OH)|GlcNII-C3prime-C10:0|no AraN -> Undecaprenylphosphate + Pseudomonas aeruginosa LPS - glycoform1||modified Lipid A|GlcNI-C2-C12:0-secondary-C12:0(2-OH)|GlcNI-C3-C10:0|GlcNII-C2prime-C12:0-secondary-C12:0(2-OH)|GlcNII-C3prime-C10:0|GlcNI-C1-AraN | periplasm | - | arnT [PA3556] | -
rxn80319: Lipid A GlcII C1-prime secondary L-Ara4N transferase | Undecaprenyl phosphate alpha-L-Ara4N + Pseudomonas aeruginosa LPS - glycoform1||modified Lipid A|GlcNI-C2-C12:0-secondary-C12:0(2-OH)|GlcNI-C3-C10:0|GlcNII-C2prime-C12:0-secondary-C12:0(2-OH)|GlcNII-C3prime-C10:0|GlcNI-C1-AraN -> Undecaprenylphosphate + Pseudomonas aeruginosa LPS - glycoform1||modified Lipid A|GlcNI-C2-C12:0-secondary-C12:0(2-OH)|GlcNI-C3-C10:0|GlcNII-C2prime-C12:0-secondary-C12:0(2-OH)|GlcNII-C3prime-C10:0|GlcNI-C1-AraN GlcNII-C1prime-AraN | periplasm | - | arnT [PA3556] | -
rxn80322: Lipid A GlcII C1-prime L-Ara4N transferase | Undecaprenyl phosphate alpha-L-Ara4N + Pseudomonas aeruginosa LPS - glycoform1||modified Lipid A|GlcNI-C2-C12:0-secondary-C12:0|GlcNI-C3-C10:0|GlcNII-C2prime-C12:0-secondary-C12:0(2-OH)|GlcNII-C3prime-C10:0|no AraN -> Undecaprenylphosphate + Pseudomonas aeruginosa LPS - glycoform1||modified Lipid A|GlcNI-C2-C12:0-secondary-C12:0|GlcNI-C3-C10:0|GlcNII-C2prime-C12:0-secondary-C12:0(2-OH)|GlcNII-C3prime-C10:0|GlcNII-C1prime-AraN | periplasm | - | arnT [PA3556] | -
rxn80320: Lipid A GlcI C1 secondary L-Ara4N transferase | Undecaprenyl phosphate alpha-L-Ara4N + Pseudomonas aeruginosa LPS - glycoform1||modified Lipid A|GlcNI-C2-C12:0-secondary-C12:0|GlcNI-C3-C10:0|GlcNII-C2prime-C12:0-secondary-C12:0(2-OH)|GlcNII-C3prime-C10:0|GlcNII-C1prime-AraN -> Undecaprenylphosphate + Pseudomonas aeruginosa LPS - glycoform1||modified Lipid A|GlcNI-C2-C12:0-secondary-C12:0|GlcNI-C3-C10:0|GlcNII-C2prime-C12:0-secondary-C12:0(2-OH)|GlcNII-C3prime-C10:0|GlcNI-C1-AraN GlcNII-C1prime-AraN | periplasm | - | arnT [PA3556] | -
rxn80323: Lipid A GlcI C1 L-Ara4N transferase | Undecaprenyl phosphate alpha-L-Ara4N + Pseudomonas aeruginosa LPS - glycoform1||modified Lipid A|GlcNI-C2-C12:0-secondary-C12:0|GlcNI-C3-C10:0|GlcNII-C2prime-C12:0-secondary-C12:0(2-OH)|GlcNII-C3prime-C10:0|no AraN -> Undecaprenylphosphate + Pseudomonas aeruginosa LPS - glycoform1||modified Lipid A|GlcNI-C2-C12:0-secondary-C12:0|GlcNI-C3-C10:0|GlcNII-C2prime-C12:0-secondary-C12:0(2-OH)|GlcNII-C3prime-C10:0|GlcNI-C1-AraN | periplasm | - | arnT [PA3556] | -
rxn80321: Lipid A GlcII C1-prime secondary L-Ara4N transferase | Undecaprenyl phosphate alpha-L-Ara4N + Pseudomonas aeruginosa LPS - glycoform1||modified Lipid A|GlcNI-C2-C12:0-secondary-C12:0|GlcNI-C3-C10:0|GlcNII-C2prime-C12:0-secondary-C12:0(2-OH)|GlcNII-C3prime-C10:0|GlcNI-C1-AraN -> Undecaprenylphosphate + Pseudomonas aeruginosa LPS - glycoform1||modified Lipid A|GlcNI-C2-C12:0-secondary-C12:0|GlcNI-C3-C10:0|GlcNII-C2prime-C12:0-secondary-C12:0(2-OH)|GlcNII-C3prime-C10:0|GlcNI-C1-AraN GlcNII-C1prime-AraN | periplasm | - | arnT [PA3556] | -
rxn80326: Lipid A GlcII C1-prime L-Ara4N transferase | Undecaprenyl phosphate alpha-L-Ara4N + Pseudomonas aeruginosa LPS - glycoform1||modified Lipid A|GlcNI-C2-C12:0|GlcNI-C3-C10:0|GlcNII-C2prime-C12:0|GlcNII-C3prime-C10:0|no AraN -> Undecaprenylphosphate + Pseudomonas aeruginosa LPS - glycoform1||modified Lipid A|GlcNI-C2-C12:0|GlcNI-C3-C10:0|GlcNII-C2prime-C12:0|GlcNII-C3prime-C10:0|GlcNII-C1prime-AraN | periplasm | - | arnT [PA3556] | -
rxn80324: Lipid A GlcI C1 secondary L-Ara4N transferase | Undecaprenyl phosphate alpha-L-Ara4N + Pseudomonas aeruginosa LPS - glycoform1||modified Lipid A|GlcNI-C2-C12:0|GlcNI-C3-C10:0|GlcNII-C2prime-C12:0|GlcNII-C3prime-C10:0|GlcNII-C1prime-AraN -> Undecaprenylphosphate + Pseudomonas aeruginosa LPS - glycoform1||modified Lipid A|GlcNI-C2-C12:0|GlcNI-C3-C10:0|GlcNII-C2prime-C12:0|GlcNII-C3prime-C10:0|GlcNI-C1-AraN GlcNII-C1prime-AraN | periplasm | - | arnT [PA3556] | -
rxn80327: Lipid A GlcI C1 L-Ara4N transferase | Undecaprenyl phosphate alpha-L-Ara4N + Pseudomonas aeruginosa LPS - glycoform1||modified Lipid A|GlcNI-C2-C12:0|GlcNI-C3-C10:0|GlcNII-C2prime-C12:0|GlcNII-C3prime-C10:0|no AraN -> Undecaprenylphosphate + Pseudomonas aeruginosa LPS - glycoform1||modified Lipid A|GlcNI-C2-C12:0|GlcNI-C3-C10:0|GlcNII-C2prime-C12:0|GlcNII-C3prime-C10:0|GlcNI-C1-AraN | periplasm | - | arnT [PA3556] | -
rxn80325: Lipid A GlcII C1-prime secondary L-Ara4N transferase | Undecaprenyl phosphate alpha-L-Ara4N + Pseudomonas aeruginosa LPS - glycoform1||modified Lipid A|GlcNI-C2-C12:0|GlcNI-C3-C10:0|GlcNII-C2prime-C12:0|GlcNII-C3prime-C10:0|GlcNI-C1-AraN -> Undecaprenylphosphate + Pseudomonas aeruginosa LPS - glycoform1||modified Lipid A|GlcNI-C2-C12:0|GlcNI-C3-C10:0|GlcNII-C2prime-C12:0|GlcNII-C3prime-C10:0|GlcNI-C1-AraN GlcNII-C1prime-AraN | periplasm | - | arnT [PA3556] | -
rxn80330: Lipid A GlcI C1 L-Ara4N transferase | Undecaprenyl phosphate alpha-L-Ara4N + Pseudomonas aeruginosa LPS - glycoform1||modified Lipid A|GlcNI-C2-C12:0-secondary-C12:0(2-OH)|GlcNI-C3-C10:0|GlcNII-C2prime-C12:0|GlcNII-C3prime-C10:0|no AraN -> Undecaprenylphosphate + Pseudomonas aeruginosa LPS - glycoform1||modified Lipid A|GlcNI-C2-C12:0-secondary-C12:0(2-OH)|GlcNI-C3-C10:0|GlcNII-C2prime-C12:0|GlcNII-C3prime-C10:0|GlcNI-C1-AraN | periplasm | - | arnT [PA3556] | -
rxn80328: Lipid A GlcII C1-prime secondary L-Ara4N transferase | Undecaprenyl phosphate alpha-L-Ara4N + Pseudomonas aeruginosa LPS - glycoform1||modified Lipid A|GlcNI-C2-C12:0-secondary-C12:0(2-OH)|GlcNI-C3-C10:0|GlcNII-C2prime-C12:0|GlcNII-C3prime-C10:0|GlcNI-C1-AraN -> Undecaprenylphosphate + Pseudomonas aeruginosa LPS - glycoform1||modified Lipid A|GlcNI-C2-C12:0-secondary-C12:0(2-OH)|GlcNI-C3-C10:0|GlcNII-C2prime-C12:0|GlcNII-C3prime-C10:0|GlcNI-C1-AraN GlcNII-C1prime-AraN | periplasm | - | arnT [PA3556] | -
rxn80331: Lipid A GlcII C1-prime L-Ara4N transferase | Undecaprenyl phosphate alpha-L-Ara4N + Pseudomonas aeruginosa LPS - glycoform1||modified Lipid A|GlcNI-C2-C12:0-secondary-C12:0(2-OH)|GlcNI-C3-C10:0|GlcNII-C2prime-C12:0|GlcNII-C3prime-C10:0|no AraN -> Undecaprenylphosphate + Pseudomonas aeruginosa LPS - glycoform1||modified Lipid A|GlcNI-C2-C12:0-secondary-C12:0(2-OH)|GlcNI-C3-C10:0|GlcNII-C2prime-C12:0|GlcNII-C3prime-C10:0|GlcNII-C1prime-AraN | periplasm | - | arnT [PA3556] | -
rxn80329: Lipid A GlcI C1 secondary L-Ara4N transferase | Undecaprenyl phosphate alpha-L-Ara4N + Pseudomonas aeruginosa LPS - glycoform1||modified Lipid A|GlcNI-C2-C12:0-secondary-C12:0(2-OH)|GlcNI-C3-C10:0|GlcNII-C2prime-C12:0|GlcNII-C3prime-C10:0|GlcNII-C1prime-AraN -> Undecaprenylphosphate + Pseudomonas aeruginosa LPS - glycoform1||modified Lipid A|GlcNI-C2-C12:0-secondary-C12:0(2-OH)|GlcNI-C3-C10:0|GlcNII-C2prime-C12:0|GlcNII-C3prime-C10:0|GlcNI-C1-AraN GlcNII-C1prime-AraN | periplasm | - | arnT [PA3556] | -
rxn80332: Lipid A GlcI C1 L-Ara4N transferase | Undecaprenyl phosphate alpha-L-Ara4N + Pseudomonas aeruginosa LPS - glycoform1||modified Lipid A|GlcNI-C2-C12:0|GlcNI-C3-C10:0|GlcNII-C2prime-C12:0-secondary-C12:0|GlcNII-C3prime-C10:0|no AraN -> Undecaprenylphosphate + Pseudomonas aeruginosa LPS - glycoform1||modified Lipid A|GlcNI-C2-C12:0|GlcNI-C3-C10:0|GlcNII-C2prime-C12:0-secondary-C12:0|GlcNII-C3prime-C10:0|GlcNI-C1-AraN | periplasm | - | arnT [PA3556] | -
rxn80334: Lipid A GlcII C1-prime secondary L-Ara4N transferase | Undecaprenyl phosphate alpha-L-Ara4N + Pseudomonas aeruginosa LPS - glycoform1||modified Lipid A|GlcNI-C2-C12:0|GlcNI-C3-C10:0|GlcNII-C2prime-C12:0-secondary-C12:0|GlcNII-C3prime-C10:0|GlcNI-C1-AraN -> Undecaprenylphosphate + Pseudomonas aeruginosa LPS - glycoform1||modified Lipid A|GlcNI-C2-C12:0|GlcNI-C3-C10:0|GlcNII-C2prime-C12:0-secondary-C12:0|GlcNII-C3prime-C10:0|GlcNI-C1-AraN GlcNII-C1prime-AraN | periplasm | - | arnT [PA3556] | -
rxn80333: Lipid A GlcII C1-prime L-Ara4N transferase | Undecaprenyl phosphate alpha-L-Ara4N + Pseudomonas aeruginosa LPS - glycoform1||modified Lipid A|GlcNI-C2-C12:0|GlcNI-C3-C10:0|GlcNII-C2prime-C12:0-secondary-C12:0|GlcNII-C3prime-C10:0|no AraN -> Undecaprenylphosphate + Pseudomonas aeruginosa LPS - glycoform1||modified Lipid A|GlcNI-C2-C12:0|GlcNI-C3-C10:0|GlcNII-C2prime-C12:0-secondary-C12:0|GlcNII-C3prime-C10:0|GlcNII-C1prime-AraN | periplasm | - | arnT [PA3556] | -
rxn80335: Lipid A GlcI C1 secondary L-Ara4N transferase | Undecaprenyl phosphate alpha-L-Ara4N + Pseudomonas aeruginosa LPS - glycoform1||modified Lipid A|GlcNI-C2-C12:0|GlcNI-C3-C10:0|GlcNII-C2prime-C12:0-secondary-C12:0|GlcNII-C3prime-C10:0|GlcNII-C1prime-AraN -> Undecaprenylphosphate + Pseudomonas aeruginosa LPS - glycoform1||modified Lipid A|GlcNI-C2-C12:0|GlcNI-C3-C10:0|GlcNII-C2prime-C12:0-secondary-C12:0|GlcNII-C3prime-C10:0|GlcNI-C1-AraN GlcNII-C1prime-AraN | periplasm | - | arnT [PA3556] | -
rxn80337: 3-Deoxy-D-manno-octulosonic acid transferase||modified Lipid A|GlcNI-C2-C12:0|GlcNI-C3-C10:0|GlcNII-C2prime-C12:0|GlcNII-C3prime-C10:0|no AraN | CMP-KDO + Pseudomonas aeruginosa Lipid A||modified Lipid A|GlcNI-C2-C12:0|GlcNI-C3-C10:0|GlcNII-C2prime-C12:0|GlcNII-C3prime-C10:0|no AraN -> CMP + H+ + Pseudomonas aeruginosa LPS core precursor 7 + KDO2-lipidA||modified Lipid A|GlcNI-C2-C12:0|GlcNI-C3-C10:0|GlcNII-C2prime-C12:0|GlcNII-C3prime-C10:0|no AraN | cytosol | - | waaA [PA4988] | -
rxn80338: 3-Deoxy-D-manno-octulosonic acid transferase||modified Lipid A|GlcNI-C2-C12:0|GlcNI-C3-C10:0|GlcNII-C2prime-C12:0|GlcNII-C3prime-C10:0|no AraN | CMP-KDO + Pseudomonas aeruginosa LPS core precursor 7 + KDO2-lipidA||modified Lipid A|GlcNI-C2-C12:0|GlcNI-C3-C10:0|GlcNII-C2prime-C12:0|GlcNII-C3prime-C10:0|no AraN -> CMP + H+ + Pseudomonas aeruginosa LPS core precursor 1 + KDO2-lipidA||modified Lipid A|GlcNI-C2-C12:0|GlcNI-C3-C10:0|GlcNII-C2prime-C12:0|GlcNII-C3prime-C10:0|no AraN | cytosol | - | waaA [PA4988] | -
rxn80349: Pseudomonas aeruginosa common antigen assembly||modified Lipid A|GlcNI-C2-C12:0|GlcNI-C3-C10:0|GlcNII-C2prime-C12:0|GlcNII-C3prime-C10:0|no AraN[p] | Pseudomonas aeruginosa LPS - glycoform2||modified Lipid A|GlcNI-C2-C12:0|GlcNI-C3-C10:0|GlcNII-C2prime-C12:0|GlcNII-C3prime-C10:0|no AraN + Pseudomonas Common O Polysaccharide -> H2O + Pseudomonas aeruginosa O5 lipopolysaccharide||modified Lipid A|GlcNI-C2-C12:0|GlcNI-C3-C10:0|GlcNII-C2prime-C12:0|GlcNII-C3prime-C10:0|no AraN | periplasm | - | waaL [PA4999] | -
rxn80364: Pseudomonas aeruginosa common antigen assembly||modified Lipid A|GlcNI-C2-C12:0|GlcNI-C3-C10:0|GlcNII-C2prime-C12:0-secondary-C12:0|GlcNII-C3prime-C10:0|no AraN[p] | Pseudomonas aeruginosa LPS - glycoform2||modified Lipid A|GlcNI-C2-C12:0|GlcNI-C3-C10:0|GlcNII-C2prime-C12:0-secondary-C12:0|GlcNII-C3prime-C10:0|no AraN + Pseudomonas Common O Polysaccharide -> H2O + Pseudomonas aeruginosa O5 lipopolysaccharide||modified Lipid A|GlcNI-C2-C12:0|GlcNI-C3-C10:0|GlcNII-C2prime-C12:0-secondary-C12:0|GlcNII-C3prime-C10:0|no AraN | periplasm | - | waaL [PA4999] | -
rxn80379: Pseudomonas aeruginosa common antigen assembly||modified Lipid A|GlcNI-C2-C12:0|GlcNI-C3-C10:0|GlcNII-C2prime-C12:0-secondary-C12:0(2-OH)|GlcNII-C3prime-C10:0|no AraN[p] | Pseudomonas aeruginosa LPS - glycoform2||modified Lipid A|GlcNI-C2-C12:0|GlcNI-C3-C10:0|GlcNII-C2prime-C12:0-secondary-C12:0(2-OH)|GlcNII-C3prime-C10:0|no AraN + Pseudomonas Common O Polysaccharide -> H2O + Pseudomonas aeruginosa O5 lipopolysaccharide||modified Lipid A|GlcNI-C2-C12:0|GlcNI-C3-C10:0|GlcNII-C2prime-C12:0-secondary-C12:0(2-OH)|GlcNII-C3prime-C10:0|no AraN | periplasm | - | waaL [PA4999] | -
rxn80394: Pseudomonas aeruginosa common antigen assembly||modified Lipid A|GlcNI-C2-C12:0-secondary-C12:0|GlcNI-C3-C10:0|GlcNII-C2prime-C12:0|GlcNII-C3prime-C10:0|no AraN[p] | Pseudomonas aeruginosa LPS - glycoform2||modified Lipid A|GlcNI-C2-C12:0-secondary-C12:0|GlcNI-C3-C10:0|GlcNII-C2prime-C12:0|GlcNII-C3prime-C10:0|no AraN + Pseudomonas Common O Polysaccharide -> H2O + Pseudomonas aeruginosa O5 lipopolysaccharide||modified Lipid A|GlcNI-C2-C12:0-secondary-C12:0|GlcNI-C3-C10:0|GlcNII-C2prime-C12:0|GlcNII-C3prime-C10:0|no AraN | periplasm | - | waaL [PA4999] | -
rxn80409: Pseudomonas aeruginosa common antigen assembly||modified Lipid A|GlcNI-C2-C12:0-secondary-C12:0|GlcNI-C3-C10:0|GlcNII-C2prime-C12:0-secondary-C12:0|GlcNII-C3prime-C10:0|no AraN[p] | Pseudomonas aeruginosa LPS - glycoform2||modified Lipid A|GlcNI-C2-C12:0-secondary-C12:0|GlcNI-C3-C10:0|GlcNII-C2prime-C12:0-secondary-C12:0|GlcNII-C3prime-C10:0|no AraN + Pseudomonas Common O Polysaccharide -> H2O + Pseudomonas aeruginosa O5 lipopolysaccharide||modified Lipid A|GlcNI-C2-C12:0-secondary-C12:0|GlcNI-C3-C10:0|GlcNII-C2prime-C12:0-secondary-C12:0|GlcNII-C3prime-C10:0|no AraN | periplasm | - | waaL [PA4999] | -
rxn80424: Pseudomonas aeruginosa common antigen assembly||modified Lipid A|GlcNI-C2-C12:0-secondary-C12:0|GlcNI-C3-C10:0|GlcNII-C2prime-C12:0-secondary-C12:0(2-OH)|GlcNII-C3prime-C10:0|no AraN[p] | Pseudomonas aeruginosa LPS - glycoform2||modified Lipid A|GlcNI-C2-C12:0-secondary-C12:0|GlcNI-C3-C10:0|GlcNII-C2prime-C12:0-secondary-C12:0(2-OH)|GlcNII-C3prime-C10:0|no AraN + Pseudomonas Common O Polysaccharide -> H2O + Pseudomonas aeruginosa O5 lipopolysaccharide||modified Lipid A|GlcNI-C2-C12:0-secondary-C12:0|GlcNI-C3-C10:0|GlcNII-C2prime-C12:0-secondary-C12:0(2-OH)|GlcNII-C3prime-C10:0|no AraN | periplasm | - | waaL [PA4999] | -
rxn80439: Pseudomonas aeruginosa common antigen assembly||modified Lipid A|GlcNI-C2-C12:0-secondary-C12:0(2-OH)|GlcNI-C3-C10:0|GlcNII-C2prime-C12:0|GlcNII-C3prime-C10:0|no AraN[p] | Pseudomonas aeruginosa LPS - glycoform2||modified Lipid A|GlcNI-C2-C12:0-secondary-C12:0(2-OH)|GlcNI-C3-C10:0|GlcNII-C2prime-C12:0|GlcNII-C3prime-C10:0|no AraN + Pseudomonas Common O Polysaccharide -> H2O + Pseudomonas aeruginosa O5 lipopolysaccharide||modified Lipid A|GlcNI-C2-C12:0-secondary-C12:0(2-OH)|GlcNI-C3-C10:0|GlcNII-C2prime-C12:0|GlcNII-C3prime-C10:0|no AraN | periplasm | - | waaL [PA4999] | -
rxn80454: Pseudomonas aeruginosa common antigen assembly||modified Lipid A|GlcNI-C2-C12:0-secondary-C12:0(2-OH)|GlcNI-C3-C10:0|GlcNII-C2prime-C12:0-secondary-C12:0|GlcNII-C3prime-C10:0|no AraN[p] | Pseudomonas aeruginosa LPS - glycoform2||modified Lipid A|GlcNI-C2-C12:0-secondary-C12:0(2-OH)|GlcNI-C3-C10:0|GlcNII-C2prime-C12:0-secondary-C12:0|GlcNII-C3prime-C10:0|no AraN + Pseudomonas Common O Polysaccharide -> H2O + Pseudomonas aeruginosa O5 lipopolysaccharide||modified Lipid A|GlcNI-C2-C12:0-secondary-C12:0(2-OH)|GlcNI-C3-C10:0|GlcNII-C2prime-C12:0-secondary-C12:0|GlcNII-C3prime-C10:0|no AraN | periplasm | - | waaL [PA4999] | -
rxn80469: Pseudomonas aeruginosa common antigen assembly||modified Lipid A|GlcNI-C2-C12:0-secondary-C12:0(2-OH)|GlcNI-C3-C10:0|GlcNII-C2prime-C12:0-secondary-C12:0(2-OH)|GlcNII-C3prime-C10:0|no AraN[p] | Pseudomonas aeruginosa LPS - glycoform2||modified Lipid A|GlcNI-C2-C12:0-secondary-C12:0(2-OH)|GlcNI-C3-C10:0|GlcNII-C2prime-C12:0-secondary-C12:0(2-OH)|GlcNII-C3prime-C10:0|no AraN + Pseudomonas Common O Polysaccharide -> H2O + Pseudomonas aeruginosa O5 lipopolysaccharide||modified Lipid A|GlcNI-C2-C12:0-secondary-C12:0(2-OH)|GlcNI-C3-C10:0|GlcNII-C2prime-C12:0-secondary-C12:0(2-OH)|GlcNII-C3prime-C10:0|no AraN | periplasm | - | waaL [PA4999] | -
rxn80651: Lipid A GlcNI C3 C10:0(3-OH) hydrolysis | H2O [periplasm] + Pseudomonas aeruginosa LPS common antigen||modified Lipid A|GlcNI-C2-C12:0-secondary-C12:0|GlcNI-C3-C10:0|GlcNII-C2prime-C12:0|GlcNII-C3prime-C10:0|no AraN [extracellular] -> H+ [periplasm] + Pseudomonas aeruginosa LPS common antigen||modified Lipid A|GlcNI-C2-C12:0-secondary-C12:0|GlcNI-C3|GlcNII-C2prime-C12:0|GlcNII-C3prime-C10:0|no AraN [extracellular] + (R)-3-hydroxydecanoate [periplasm] | several | - | pagL [PA4661] | -
rxn80894: Lipid A GlcNII C3-prime palmitoyltransferase (PE, outer leaflet of ourter membrane) | phosphatidylethanolamine dihexadecanoyl [periplasm] + Pseudomonas aeruginosa LPS common antigen||modified Lipid A|GlcNI-C2-C12:0-secondary-C12:0|GlcNI-C3|GlcNII-C2prime-C12:0|GlcNII-C3prime-C10:0|no AraN [extracellular] -> 2-Acyl-sn-glycero-3-phosphoethanolamine (n-C16:0) [periplasm] + Pseudomonas aeruginosa LPS common antigen||modified Lipid A|GlcNI-C2-C12:0-secondary-C12:0|GlcNI-C3|GlcNII-C2prime-C12:0|GlcNII-C3prime-C10:0-secondary-C16:0|no AraN [extracellular] | several | - | PA1343 | -
rxn80895: Lipid A GlcNII C3-prime palmitoyltransferase (PG, outer leaflet of ourter membrane) | Phosphatidylglycerol dihexadecanoyl [periplasm] + Pseudomonas aeruginosa LPS common antigen||modified Lipid A|GlcNI-C2-C12:0-secondary-C12:0|GlcNI-C3|GlcNII-C2prime-C12:0|GlcNII-C3prime-C10:0|no AraN [extracellular] -> 2-Acyl-sn-glycero-3-phosphoglycerol hexadecanoyl [periplasm] + Pseudomonas aeruginosa LPS common antigen||modified Lipid A|GlcNI-C2-C12:0-secondary-C12:0|GlcNI-C3|GlcNII-C2prime-C12:0|GlcNII-C3prime-C10:0-secondary-C16:0|no AraN [extracellular] | several | - | PA1343 | -
rxn80896: Lipid A GlcNII C3-prime palmitoyltransferase (PC, outer leaflet of ourter membrane) | Pseudomonas aeruginosa LPS common antigen||modified Lipid A|GlcNI-C2-C12:0-secondary-C12:0|GlcNI-C3|GlcNII-C2prime-C12:0|GlcNII-C3prime-C10:0|no AraN [extracellular] + 1,2-Dihexadecanoyl-sn-glycero-3-phosphocholine [periplasm] -> Pseudomonas aeruginosa LPS common antigen||modified Lipid A|GlcNI-C2-C12:0-secondary-C12:0|GlcNI-C3|GlcNII-C2prime-C12:0|GlcNII-C3prime-C10:0-secondary-C16:0|no AraN [extracellular] + 2-Acyl-sn-glycero-3-phosphocholine hexadecanoyl [periplasm] | several | - | PA1343 | -
rxn80655: Lipid A GlcNI C3 C10:0(3-OH) hydrolysis | H2O [periplasm] + Pseudomonas aeruginosa LPS common antigen||modified Lipid A|GlcNI-C2-C12:0-secondary-C12:0|GlcNI-C3-C10:0|GlcNII-C2prime-C12:0-secondary-C12:0(2-OH)|GlcNII-C3prime-C10:0|GlcNI-C1-AraN [extracellular] -> H+ [periplasm] + Pseudomonas aeruginosa LPS common antigen||modified Lipid A|GlcNI-C2-C12:0-secondary-C12:0|GlcNI-C3|GlcNII-C2prime-C12:0-secondary-C12:0(2-OH)|GlcNII-C3prime-C10:0|GlcNI-C1-AraN [extracellular] + (R)-3-hydroxydecanoate [periplasm] | several | - | pagL [PA4661] | -
rxn80738: Lipid A GlcNII C3-prime palmitoyltransferase (PE, outer leaflet of ourter membrane) | phosphatidylethanolamine dihexadecanoyl [periplasm] + Pseudomonas aeruginosa LPS common antigen||modified Lipid A|GlcNI-C2-C12:0-secondary-C12:0|GlcNI-C3|GlcNII-C2prime-C12:0-secondary-C12:0(2-OH)|GlcNII-C3prime-C10:0|GlcNI-C1-AraN [extracellular] -> 2-Acyl-sn-glycero-3-phosphoethanolamine (n-C16:0) [periplasm] + Pseudomonas aeruginosa LPS common antigen||modified Lipid A|GlcNI-C2-C12:0-secondary-C12:0|GlcNI-C3|GlcNII-C2prime-C12:0-secondary-C12:0(2-OH)|GlcNII-C3prime-C10:0-secondary-C16:0|GlcNI-C1-AraN [extracellular] | several | - | PA1343 | -
rxn80739: Lipid A GlcNII C3-prime palmitoyltransferase (PG, outer leaflet of ourter membrane) | Phosphatidylglycerol dihexadecanoyl [periplasm] + Pseudomonas aeruginosa LPS common antigen||modified Lipid A|GlcNI-C2-C12:0-secondary-C12:0|GlcNI-C3|GlcNII-C2prime-C12:0-secondary-C12:0(2-OH)|GlcNII-C3prime-C10:0|GlcNI-C1-AraN [extracellular] -> 2-Acyl-sn-glycero-3-phosphoglycerol hexadecanoyl [periplasm] + Pseudomonas aeruginosa LPS common antigen||modified Lipid A|GlcNI-C2-C12:0-secondary-C12:0|GlcNI-C3|GlcNII-C2prime-C12:0-secondary-C12:0(2-OH)|GlcNII-C3prime-C10:0-secondary-C16:0|GlcNI-C1-AraN [extracellular] | several | - | PA1343 | -
rxn80740: Lipid A GlcNII C3-prime palmitoyltransferase (PC, outer leaflet of ourter membrane) | Pseudomonas aeruginosa LPS common antigen||modified Lipid A|GlcNI-C2-C12:0-secondary-C12:0|GlcNI-C3|GlcNII-C2prime-C12:0-secondary-C12:0(2-OH)|GlcNII-C3prime-C10:0|GlcNI-C1-AraN [extracellular] + 1,2-Dihexadecanoyl-sn-glycero-3-phosphocholine [periplasm] -> Pseudomonas aeruginosa LPS common antigen||modified Lipid A|GlcNI-C2-C12:0-secondary-C12:0|GlcNI-C3|GlcNII-C2prime-C12:0-secondary-C12:0(2-OH)|GlcNII-C3prime-C10:0-secondary-C16:0|GlcNI-C1-AraN [extracellular] + 2-Acyl-sn-glycero-3-phosphocholine hexadecanoyl [periplasm] | several | - | PA1343 | -
rxn80657: Lipid A GlcNI C3 C10:0(3-OH) hydrolysis | H2O [periplasm] + Pseudomonas aeruginosa LPS common antigen||modified Lipid A|GlcNI-C2-C12:0|GlcNI-C3-C10:0|GlcNII-C2prime-C12:0|GlcNII-C3prime-C10:0|GlcNII-C1prime-AraN [extracellular] -> H+ [periplasm] + Pseudomonas aeruginosa LPS common antigen||modified Lipid A|GlcNI-C2-C12:0|GlcNI-C3|GlcNII-C2prime-C12:0|GlcNII-C3prime-C10:0|GlcNII-C1prime-AraN [extracellular] + (R)-3-hydroxydecanoate [periplasm] | several | - | pagL [PA4661] | -
rxn80735: Lipid A GlcNII C3-prime palmitoyltransferase (PE, outer leaflet of ourter membrane) | phosphatidylethanolamine dihexadecanoyl [periplasm] + Pseudomonas aeruginosa LPS common antigen||modified Lipid A|GlcNI-C2-C12:0|GlcNI-C3|GlcNII-C2prime-C12:0|GlcNII-C3prime-C10:0|GlcNII-C1prime-AraN [extracellular] -> 2-Acyl-sn-glycero-3-phosphoethanolamine (n-C16:0) [periplasm] + Pseudomonas aeruginosa LPS common antigen||modified Lipid A|GlcNI-C2-C12:0|GlcNI-C3|GlcNII-C2prime-C12:0|GlcNII-C3prime-C10:0-secondary-C16:0|GlcNII-C1prime-AraN [extracellular] | several | - | PA1343 | -
rxn80736: Lipid A GlcNII C3-prime palmitoyltransferase (PG, outer leaflet of ourter membrane) | Phosphatidylglycerol dihexadecanoyl [periplasm] + Pseudomonas aeruginosa LPS common antigen||modified Lipid A|GlcNI-C2-C12:0|GlcNI-C3|GlcNII-C2prime-C12:0|GlcNII-C3prime-C10:0|GlcNII-C1prime-AraN [extracellular] -> 2-Acyl-sn-glycero-3-phosphoglycerol hexadecanoyl [periplasm] + Pseudomonas aeruginosa LPS common antigen||modified Lipid A|GlcNI-C2-C12:0|GlcNI-C3|GlcNII-C2prime-C12:0|GlcNII-C3prime-C10:0-secondary-C16:0|GlcNII-C1prime-AraN [extracellular] | several | - | PA1343 | -
rxn80737: Lipid A GlcNII C3-prime palmitoyltransferase (PC, outer leaflet of ourter membrane) | Pseudomonas aeruginosa LPS common antigen||modified Lipid A|GlcNI-C2-C12:0|GlcNI-C3|GlcNII-C2prime-C12:0|GlcNII-C3prime-C10:0|GlcNII-C1prime-AraN [extracellular] + 1,2-Dihexadecanoyl-sn-glycero-3-phosphocholine [periplasm] -> Pseudomonas aeruginosa LPS common antigen||modified Lipid A|GlcNI-C2-C12:0|GlcNI-C3|GlcNII-C2prime-C12:0|GlcNII-C3prime-C10:0-secondary-C16:0|GlcNII-C1prime-AraN [extracellular] + 2-Acyl-sn-glycero-3-phosphocholine hexadecanoyl [periplasm] | several | - | PA1343 | -
rxn80659: Lipid A GlcNI C3 C10:0(3-OH) hydrolysis | H2O [periplasm] + Pseudomonas aeruginosa LPS common antigen||modified Lipid A|GlcNI-C2-C12:0-secondary-C12:0(2-OH)|GlcNI-C3-C10:0|GlcNII-C2prime-C12:0-secondary-C12:0(2-OH)|GlcNII-C3prime-C10:0|no AraN [extracellular] -> H+ [periplasm] + Pseudomonas aeruginosa LPS common antigen||modified Lipid A|GlcNI-C2-C12:0-secondary-C12:0(2-OH)|GlcNI-C3|GlcNII-C2prime-C12:0-secondary-C12:0(2-OH)|GlcNII-C3prime-C10:0|no AraN [extracellular] + (R)-3-hydroxydecanoate [periplasm] | several | - | pagL [PA4661] | -
rxn80921: Lipid A GlcNII C3-prime palmitoyltransferase (PE, outer leaflet of ourter membrane) | phosphatidylethanolamine dihexadecanoyl [periplasm] + Pseudomonas aeruginosa LPS common antigen||modified Lipid A|GlcNI-C2-C12:0-secondary-C12:0(2-OH)|GlcNI-C3|GlcNII-C2prime-C12:0-secondary-C12:0(2-OH)|GlcNII-C3prime-C10:0|no AraN [extracellular] -> 2-Acyl-sn-glycero-3-phosphoethanolamine (n-C16:0) [periplasm] + Pseudomonas aeruginosa LPS common antigen||modified Lipid A|GlcNI-C2-C12:0-secondary-C12:0(2-OH)|GlcNI-C3|GlcNII-C2prime-C12:0-secondary-C12:0(2-OH)|GlcNII-C3prime-C10:0-secondary-C16:0|no AraN [extracellular] | several | - | PA1343 | -
rxn80922: Lipid A GlcNII C3-prime palmitoyltransferase (PG, outer leaflet of ourter membrane) | Phosphatidylglycerol dihexadecanoyl [periplasm] + Pseudomonas aeruginosa LPS common antigen||modified Lipid A|GlcNI-C2-C12:0-secondary-C12:0(2-OH)|GlcNI-C3|GlcNII-C2prime-C12:0-secondary-C12:0(2-OH)|GlcNII-C3prime-C10:0|no AraN [extracellular] -> 2-Acyl-sn-glycero-3-phosphoglycerol hexadecanoyl [periplasm] + Pseudomonas aeruginosa LPS common antigen||modified Lipid A|GlcNI-C2-C12:0-secondary-C12:0(2-OH)|GlcNI-C3|GlcNII-C2prime-C12:0-secondary-C12:0(2-OH)|GlcNII-C3prime-C10:0-secondary-C16:0|no AraN [extracellular] | several | - | PA1343 | -
rxn80923: Lipid A GlcNII C3-prime palmitoyltransferase (PC, outer leaflet of ourter membrane) | Pseudomonas aeruginosa LPS common antigen||modified Lipid A|GlcNI-C2-C12:0-secondary-C12:0(2-OH)|GlcNI-C3|GlcNII-C2prime-C12:0-secondary-C12:0(2-OH)|GlcNII-C3prime-C10:0|no AraN [extracellular] + 1,2-Dihexadecanoyl-sn-glycero-3-phosphocholine [periplasm] -> Pseudomonas aeruginosa LPS common antigen||modified Lipid A|GlcNI-C2-C12:0-secondary-C12:0(2-OH)|GlcNI-C3|GlcNII-C2prime-C12:0-secondary-C12:0(2-OH)|GlcNII-C3prime-C10:0-secondary-C16:0|no AraN [extracellular] + 2-Acyl-sn-glycero-3-phosphocholine hexadecanoyl [periplasm] | several | - | PA1343 | -
rxn80660: Lipid A GlcNI C3 C10:0(3-OH) hydrolysis | H2O [periplasm] + Pseudomonas aeruginosa LPS common antigen||modified Lipid A|GlcNI-C2-C12:0|GlcNI-C3-C10:0|GlcNII-C2prime-C12:0|GlcNII-C3prime-C10:0|GlcNI-C1-AraN GlcNII-C1prime-AraN [extracellular] -> H+ [periplasm] + Pseudomonas aeruginosa LPS common antigen||modified Lipid A|GlcNI-C2-C12:0|GlcNI-C3|GlcNII-C2prime-C12:0|GlcNII-C3prime-C10:0|GlcNI-C1-AraN GlcNII-C1prime-AraN [extracellular] + (R)-3-hydroxydecanoate [periplasm] | several | - | pagL [PA4661] | -
rxn80918: Lipid A GlcNII C3-prime palmitoyltransferase (PE, outer leaflet of ourter membrane) | phosphatidylethanolamine dihexadecanoyl [periplasm] + Pseudomonas aeruginosa LPS common antigen||modified Lipid A|GlcNI-C2-C12:0|GlcNI-C3|GlcNII-C2prime-C12:0|GlcNII-C3prime-C10:0|GlcNI-C1-AraN GlcNII-C1prime-AraN [extracellular] -> 2-Acyl-sn-glycero-3-phosphoethanolamine (n-C16:0) [periplasm] + Pseudomonas aeruginosa LPS common antigen||modified Lipid A|GlcNI-C2-C12:0|GlcNI-C3|GlcNII-C2prime-C12:0|GlcNII-C3prime-C10:0-secondary-C16:0|GlcNI-C1-AraN GlcNII-C1prime-AraN [extracellular] | several | - | PA1343 | -
rxn80919: Lipid A GlcNII C3-prime palmitoyltransferase (PG, outer leaflet of ourter membrane) | Phosphatidylglycerol dihexadecanoyl [periplasm] + Pseudomonas aeruginosa LPS common antigen||modified Lipid A|GlcNI-C2-C12:0|GlcNI-C3|GlcNII-C2prime-C12:0|GlcNII-C3prime-C10:0|GlcNI-C1-AraN GlcNII-C1prime-AraN [extracellular] -> 2-Acyl-sn-glycero-3-phosphoglycerol hexadecanoyl [periplasm] + Pseudomonas aeruginosa LPS common antigen||modified Lipid A|GlcNI-C2-C12:0|GlcNI-C3|GlcNII-C2prime-C12:0|GlcNII-C3prime-C10:0-secondary-C16:0|GlcNI-C1-AraN GlcNII-C1prime-AraN [extracellular] | several | - | PA1343 | -
rxn80920: Lipid A GlcNII C3-prime palmitoyltransferase (PC, outer leaflet of ourter membrane) | Pseudomonas aeruginosa LPS common antigen||modified Lipid A|GlcNI-C2-C12:0|GlcNI-C3|GlcNII-C2prime-C12:0|GlcNII-C3prime-C10:0|GlcNI-C1-AraN GlcNII-C1prime-AraN [extracellular] + 1,2-Dihexadecanoyl-sn-glycero-3-phosphocholine [periplasm] -> Pseudomonas aeruginosa LPS common antigen||modified Lipid A|GlcNI-C2-C12:0|GlcNI-C3|GlcNII-C2prime-C12:0|GlcNII-C3prime-C10:0-secondary-C16:0|GlcNI-C1-AraN GlcNII-C1prime-AraN [extracellular] + 2-Acyl-sn-glycero-3-phosphocholine hexadecanoyl [periplasm] | several | - | PA1343 | -
rxn80662: Lipid A GlcNI C3 C10:0(3-OH) hydrolysis | H2O [periplasm] + Pseudomonas aeruginosa LPS common antigen||modified Lipid A|GlcNI-C2-C12:0-secondary-C12:0(2-OH)|GlcNI-C3-C10:0|GlcNII-C2prime-C12:0|GlcNII-C3prime-C10:0|GlcNI-C1-AraN GlcNII-C1prime-AraN [extracellular] -> H+ [periplasm] + Pseudomonas aeruginosa LPS common antigen||modified Lipid A|GlcNI-C2-C12:0-secondary-C12:0(2-OH)|GlcNI-C3|GlcNII-C2prime-C12:0|GlcNII-C3prime-C10:0|GlcNI-C1-AraN GlcNII-C1prime-AraN [extracellular] + (R)-3-hydroxydecanoate [periplasm] | several | - | pagL [PA4661] | -
rxn80792: Lipid A GlcNII C3-prime palmitoyltransferase (PE, outer leaflet of ourter membrane) | phosphatidylethanolamine dihexadecanoyl [periplasm] + Pseudomonas aeruginosa LPS common antigen||modified Lipid A|GlcNI-C2-C12:0-secondary-C12:0(2-OH)|GlcNI-C3|GlcNII-C2prime-C12:0|GlcNII-C3prime-C10:0|GlcNI-C1-AraN GlcNII-C1prime-AraN [extracellular] -> 2-Acyl-sn-glycero-3-phosphoethanolamine (n-C16:0) [periplasm] + Pseudomonas aeruginosa LPS common antigen||modified Lipid A|GlcNI-C2-C12:0-secondary-C12:0(2-OH)|GlcNI-C3|GlcNII-C2prime-C12:0|GlcNII-C3prime-C10:0-secondary-C16:0|GlcNI-C1-AraN GlcNII-C1prime-AraN [extracellular] | several | - | PA1343 | -
rxn80793: Lipid A GlcNII C3-prime palmitoyltransferase (PG, outer leaflet of ourter membrane) | Phosphatidylglycerol dihexadecanoyl [periplasm] + Pseudomonas aeruginosa LPS common antigen||modified Lipid A|GlcNI-C2-C12:0-secondary-C12:0(2-OH)|GlcNI-C3|GlcNII-C2prime-C12:0|GlcNII-C3prime-C10:0|GlcNI-C1-AraN GlcNII-C1prime-AraN [extracellular] -> 2-Acyl-sn-glycero-3-phosphoglycerol hexadecanoyl [periplasm] + Pseudomonas aeruginosa LPS common antigen||modified Lipid A|GlcNI-C2-C12:0-secondary-C12:0(2-OH)|GlcNI-C3|GlcNII-C2prime-C12:0|GlcNII-C3prime-C10:0-secondary-C16:0|GlcNI-C1-AraN GlcNII-C1prime-AraN [extracellular] | several | - | PA1343 | -